Biosynthesis of secondary metabolites - Methylomarinum roseum (part 2 of 3)
KEGG pathway mech01110
Organism: Methylomarinum roseum (Prokaryotes > Bacteria > other Gammaproteobacteria > Methylomarinum)
Projected from a reference pathway through KEGG orthologs, so not all of it need apply to this organism.

[C5 isoprenoid biosynthesis, non-mevalonate pathway (module M00096, partly present)]
6. 2-C-Methyl-D-erythritol 2,4-cyclodiphosphate <=> 1-Hydroxy-2-methyl-2-butenyl 4-diphosphate. 2-C-Methyl-D-erythritol 2,4-cyclodiphosphate + 2 Reduced ferredoxin <=> 1-Hydroxy-2-methyl-2-butenyl 4-diphosphate + H2O + 2 Oxidized ferredoxin (R08689, EC 1.17.7.1). Catalysed by (E)-4-hydroxy-3-methylbut-2-enyl-diphosphate synthase: ispG (Q9L42_012070). Alternatively: 1-Hydroxy-2-methyl-2-butenyl 4-diphosphate + H2O + Oxidized flavodoxin <=> 2-C-Methyl-D-erythritol 2,4-cyclodiphosphate + Reduced flavodoxin (R10859, EC 1.17.7.3). Catalysed by (E)-4-hydroxy-3-methylbut-2-enyl-diphosphate synthase: ispG.
7. 1-Hydroxy-2-methyl-2-butenyl 4-diphosphate <=> Isopentenyl diphosphate. 1-Hydroxy-2-methyl-2-butenyl 4-diphosphate + 2 Reduced ferredoxin + 2 H+ <=> Isopentenyl diphosphate + 2 Oxidized ferredoxin + H2O (R05884, EC 1.17.7.4). Catalysed by 4-hydroxy-3-methylbut-2-en-1-yl diphosphate reductase: ispH (Q9L42_019965).
8. Isopentenyl diphosphate <=> Dimethylallyl diphosphate. Reaction R01123. No gene is listed for this step.

[Lysine biosynthesis, DAP aminotransferase pathway, aspartate => lysine (module M00527, partly present)]
1. L-Aspartate <=> 4-Phospho-L-aspartate. Reaction R00480 (Q9L42_005595, Q9L42_007070, Q9L42_008110), as in step 1 of module M00018.
2. 4-Phospho-L-aspartate <=> L-Aspartate 4-semialdehyde. Reaction R02291 (Q9L42_019845), as in step 2 of module M00018.
3. L-Aspartate 4-semialdehyde <=> (2S,4S)-4-Hydroxy-2,3,4,5-tetrahydrodipicolinate. L-Aspartate 4-semialdehyde + Pyruvate <=> (2S,4S)-4-Hydroxy-2,3,4,5-tetrahydrodipicolinate + H2O (R10147, EC 4.3.3.7). Catalysed by 4-hydroxy-tetrahydrodipicolinate synthase: dapA (Q9L42_012320).
4. (2S,4S)-4-Hydroxy-2,3,4,5-tetrahydrodipicolinate <=> 2,3,4,5-Tetrahydrodipicolinate. 2,3,4,5-Tetrahydrodipicolinate + NAD+ + H2O <=> (2S,4S)-4-Hydroxy-2,3,4,5-tetrahydrodipicolinate + NADH + H+ (R04198, EC 1.17.1.8). Catalysed by 4-hydroxy-tetrahydrodipicolinate reductase: dapB (Q9L42_017365). Alternatively: 2,3,4,5-Tetrahydrodipicolinate + NADP+ + H2O <=> (2S,4S)-4-Hydroxy-2,3,4,5-tetrahydrodipicolinate + NADPH + H+ (R04199, EC 1.17.1.8). Catalysed by 4-hydroxy-tetrahydrodipicolinate reductase: dapB.
5. 2,3,4,5-Tetrahydrodipicolinate <=> LL-2,6-Diaminoheptanedioate. Reaction R07613. No gene is listed for this step.
6. LL-2,6-Diaminoheptanedioate <=> meso-2,6-Diaminoheptanedioate (R02735, EC 5.1.1.7). Catalysed by diaminopimelate epimerase: dapF (Q9L42_002035).
7. meso-2,6-Diaminoheptanedioate <=> L-Lysine. meso-2,6-Diaminoheptanedioate <=> L-Lysine + CO2 (R00451, EC 4.1.1.20). Catalysed by diaminopimelate decarboxylase: lysA (Q9L42_002030).

[Ornithine-ammonia cycle (module M00978, partly present)]
1. Ammonia <=> L-Glutamine. ATP + L-Glutamate + Ammonia <=> ADP + Orthophosphate + L-Glutamine (R00253, EC 6.3.1.2). Catalysed by glutamine synthetase: glnA (Q9L42_018070).
2. L-Glutamine <=> Carbamoyl phosphate. 2 ATP + L-Glutamine + HCO3- + H2O <=> 2 ADP + Orthophosphate + L-Glutamate + Carbamoyl phosphate (R00575, EC 6.3.5.5). Catalysed by carbamoyl-phosphate synthase large subunit: carB (Q9L42_017355); carbamoyl-phosphate synthase small subunit: carA (Q9L42_017360).
3. Carbamoyl phosphate <=> L-Citrulline. Carbamoyl phosphate + L-Ornithine <=> Orthophosphate + L-Citrulline (R01398, EC 2.1.3.3). Catalysed by ornithine carbamoyltransferase: argF (Q9L42_012490), argF (Q9L42_015920).
4. L-Citrulline <=> N-(L-Arginino)succinate. ATP + L-Citrulline + L-Aspartate <=> AMP + Diphosphate + N-(L-Arginino)succinate (R01954, EC 6.3.4.5). Catalysed by argininosuccinate synthase: Q9L42_016050.
5. N-(L-Arginino)succinate <=> L-Arginine. N-(L-Arginino)succinate <=> Fumarate + L-Arginine (R01086, EC 4.3.2.1). Catalysed by argininosuccinate lyase: argH (Q9L42_005980).
6. L-Arginine <=> CO2 + Ammonia. Reaction R13308. No gene is listed for this step.

[Glyoxylate cycle (module M00012, partly present)]
1. Acetyl-CoA + Oxaloacetate <=> Citrate. Citrate + CoA <=> Acetyl-CoA + H2O + Oxaloacetate (R00351, EC 2.3.3.1). Catalysed by citrate synthase: Q9L42_006490, gltA (Q9L42_012230), Q9L42_012805, gltA (Q9L42_013240).
2. Citrate <=> cis-Aconitate. Citrate <=> cis-Aconitate + H2O (R01325, EC 4.2.1.3). Catalysed by aconitate hydratase 2 / 2-methylisocitrate dehydratase: acnB (Q9L42_012880); aconitate hydratase A / 2-methylisocitrate dehydratase: acnA (Q9L42_002860), Q9L42_015805.
3. cis-Aconitate <=> Isocitrate. Isocitrate <=> cis-Aconitate + H2O (R01900, EC 4.2.1.3). Catalysed by aconitate hydratase 2 / 2-methylisocitrate dehydratase: acnB; aconitate hydratase A / 2-methylisocitrate dehydratase: acnA, Q9L42_015805.
4. Isocitrate <=> Glyoxylate. Reaction R00479. No gene is listed for this step.
5. Acetyl-CoA + Glyoxylate => (S)-Malate. Reaction R00472 or R00473 then R10612. No gene is listed for this step.
6. (S)-Malate <=> Oxaloacetate. (S)-Malate + NAD+ <=> Oxaloacetate + NADH + H+ (R00342, EC 1.1.1.37). Catalysed by malate dehydrogenase: Q9L42_001140.

[C10-C20 isoprenoid biosynthesis, bacteria (module M00364, partly present)]
1. Dimethylallyl diphosphate + Isopentenyl diphosphate <=> Geranyl diphosphate. Dimethylallyl diphosphate + Isopentenyl diphosphate <=> Diphosphate + Geranyl diphosphate (R01658, EC 2.5.1.1). Catalysed by geranylgeranyl diphosphate synthase, type II: ispA (Q9L42_016115).
2. Geranyl diphosphate + Isopentenyl diphosphate <=> trans,trans-Farnesyl diphosphate. Geranyl diphosphate + Isopentenyl diphosphate <=> Diphosphate + trans,trans-Farnesyl diphosphate (R02003, EC 2.5.1.10). Catalysed by geranylgeranyl diphosphate synthase, type II: ispA.
3. trans,trans-Farnesyl diphosphate + Isopentenyl diphosphate <=> Geranylgeranyl diphosphate. trans,trans-Farnesyl diphosphate + Isopentenyl diphosphate <=> Diphosphate + Geranylgeranyl diphosphate (R02061, EC 2.5.1.29). Catalysed by geranylgeranyl diphosphate synthase, type II: ispA.

[Further reactions]
Obtusifoliol <=> 4alpha-Methyl-5alpha-ergosta-8,14,24(28)-trien-3beta-ol. Obtusifoliol + 3 [Reduced NADPH---hemoprotein reductase] + 3 Oxygen <=> 4alpha-Methyl-5alpha-ergosta-8,14,24(28)-trien-3beta-ol + Formate + 3 [Oxidized NADPH---hemoprotein reductase] + 4 H2O (R05731, EC 1.14.14.154). Catalysed by sterol 14alpha-demethylase: Q9L42_015320.
Isofucosterol <=> beta-Sitosterol. Isofucosterol + NADPH + H+ <=> beta-Sitosterol + NADP+ (R07488, EC 1.3.1.-). Catalysed by Delta24-sterol reductase: Q9L42_015315.
24-Methylenecholesterol <=> Campesterol. 24-Methylenecholesterol + NADPH + H+ <=> Campesterol + NADP+ (R07493, EC 1.3.1.-). Catalysed by Delta24-sterol reductase: Q9L42_015315.
trans,trans-Farnesyl diphosphate <=> Presqualene diphosphate. 2 trans,trans-Farnesyl diphosphate <=> Diphosphate + Presqualene diphosphate (R00702, EC 2.5.1.96). Catalysed by 4,4'-diapophytoene synthase: Q9L42_016185.
Squalene <=> (S)-2,3-Epoxysqualene. Squalene + Oxygen + [Reduced NADPH---hemoprotein reductase] <=> (S)-2,3-Epoxysqualene + [Oxidized NADPH---hemoprotein reductase] + H2O (R02874, EC 1.14.14.17). Catalysed by squalene monooxygenase: Q9L42_015335.
Lanosterol <=> 4,4-Dimethyl-5alpha-cholesta-8,14,24-trien-3beta-ol. Lanosterol + 3 [Reduced NADPH---hemoprotein reductase] + 3 Oxygen <=> 4,4-Dimethyl-5alpha-cholesta-8,14,24-trien-3beta-ol + Formate + 3 [Oxidized NADPH---hemoprotein reductase] + 4 H2O (R05640, EC 1.14.14.154). Catalysed by sterol 14alpha-demethylase: Q9L42_015320.
3-Oxo-OPC8-CoA <=> OPC6-CoA. OPC6-CoA + Acetyl-CoA <=> CoA + 3-Oxo-OPC8-CoA (R07891, EC 2.3.1.16). Catalysed by acetyl-CoA acyltransferase: Q9L42_013765.
3-Oxo-OPC6-CoA <=> OPC4-CoA. OPC4-CoA + Acetyl-CoA <=> CoA + 3-Oxo-OPC6-CoA (R07895, EC 2.3.1.16). Catalysed by acetyl-CoA acyltransferase: Q9L42_013765.
3-Oxo-OPC4-CoA <=> (+)-7-Isojasmonic acid CoA. (+)-7-Isojasmonic acid CoA + Acetyl-CoA <=> CoA + 3-Oxo-OPC4-CoA (R07899, EC 2.3.1.16). Catalysed by acetyl-CoA acyltransferase: Q9L42_013765.
15-cis-Phytoene <=> all-trans-Phytofluene. 15-cis-Phytoene + Acceptor <=> all-trans-Phytofluene + Reduced acceptor (R09692, EC 1.3.99.28, 1.3.99.29, 1.3.99.31). Catalysed by phytoene desaturase: crtI (Q9L42_018660).
all-trans-Phytofluene <=> all-trans-zeta-Carotene. all-trans-Phytofluene + Acceptor <=> all-trans-zeta-Carotene + Reduced acceptor (R04787, EC 1.3.99.28, 1.3.99.29, 1.3.99.31). Catalysed by phytoene desaturase: crtI.
all-trans-zeta-Carotene <=> all-trans-Neurosporene. all-trans-zeta-Carotene + Reduced acceptor + Oxygen <=> all-trans-Neurosporene + 2 H2O + Acceptor (R04798, EC 1.3.99.26, 1.3.99.28, 1.3.99.31). Catalysed by phytoene desaturase: crtI.
all-trans-Neurosporene <=> Lycopene. all-trans-Neurosporene + Reduced acceptor + Oxygen <=> Lycopene + Acceptor + 2 H2O (R04800, EC 1.3.99.26, 1.3.99.31). Catalysed by phytoene desaturase: crtI.
Acetyl-CoA <=> Acetoacetyl-CoA. 2 Acetyl-CoA <=> CoA + Acetoacetyl-CoA (R00238, EC 2.3.1.16). Catalysed by acetyl-CoA acyltransferase: Q9L42_013765.
trans-Anhydromevalonate 5-phosphate <=> Isopentenyl phosphate. trans-Anhydromevalonate 5-phosphate <=> Isopentenyl phosphate + CO2 (R12895, EC 4.1.1.126). Catalysed by flavin prenyltransferase: Q9L42_006895.
2-Phosphoglycolate <=> Glycolate. 2-Phosphoglycolate + H2O <=> Glycolate + Orthophosphate (R01334, EC 3.1.3.18). Catalysed by phosphoglycolate phosphatase: Q9L42_011365.
Glycolate + Oxygen <=> Glyoxylate + Hydrogen peroxide (R00475, EC 1.1.3.15). Catalysed by glycolate dehydrogenase FAD-linked subunit: Q9L42_018145; glycolate dehydrogenase FAD-binding subunit: glcE (Q9L42_019175); glycolate dehydrogenase iron-sulfur subunit: glcF (Q9L42_019170).
Glyoxylate + L-Glutamate <=> 2-Oxoglutarate + Glycine. Glycine + 2-Oxoglutarate <=> Glyoxylate + L-Glutamate (R00372, EC 2.6.1.44). Catalysed by alanine-glyoxylate transaminase / serine-glyoxylate transaminase / serine-pyruvate transaminase: Q9L42_001120.
Glycine <=> L-Serine. 5,10-Methylenetetrahydrofolate + Glycine + H2O <=> Tetrahydrofolate + L-Serine (R00945, EC 2.1.2.1). Catalysed by glycine hydroxymethyltransferase: glyA (Q9L42_001155).
L-Serine + Glyoxylate <=> Hydroxypyruvate + Glycine (R00588, EC 2.6.1.45). Catalysed by alanine-glyoxylate transaminase / serine-glyoxylate transaminase / serine-pyruvate transaminase: Q9L42_001120.
Glycine <=> Ammonia. Glycine + Tetrahydrofolate + NAD+ <=> 5,10-Methylenetetrahydrofolate + Ammonia + CO2 + NADH + H+ (R01221, EC 1.4.1.27). Catalysed by glycine cleavage system P protein (glycine dehydrogenase): gcvP (Q9L42_014385); dihydrolipoyl dehydrogenase: Q9L42_001000, lpdA (Q9L42_009205), lpdA (Q9L42_017435); glycine cleavage system T protein (aminomethyltransferase): gcvT (Q9L42_014380); glycine cleavage system H protein: gcvH (Q9L42_001970).
1,4-Dihydroxy-2-naphthoate + all-trans-Polyprenyl diphosphate <=> Demethylmenaquinol. all-trans-Polyprenyl diphosphate + 1,4-Dihydroxy-2-naphthoate <=> Demethylmenaquinol + Diphosphate + CO2 (R10757, EC 2.5.1.74). Catalysed by 1,4-dihydroxy-2-naphthoate polyprenyltransferase: Q9L42_004755.
Demethylmenaquinol <=> Menaquinol. Demethylmenaquinol + S-Adenosyl-L-methionine <=> Menaquinol + S-Adenosyl-L-homocysteine (R09736, EC 2.1.1.163). Catalysed by demethylmenaquinone methyltransferase / 2-methoxy-6-polyprenyl-1,4-benzoquinol methylase: ubiE.
D-Fructose 6-phosphate <=> D-Mannose 6-phosphate. D-Mannose 6-phosphate <=> D-Fructose 6-phosphate (R00772, EC 5.3.1.8). Catalysed by mannose-1-phosphate guanylyltransferase / mannose-6-phosphate isomerase: Q9L42_003080.
D-Mannose 6-phosphate <=> D-Mannose 1-phosphate (R01818, EC 5.4.2.8). Catalysed by phosphomannomutase: cpsG (Q9L42_006625); phosphomannomutase / phosphoglucomutase: Q9L42_006065.
D-Mannose 1-phosphate <=> GDP-mannose. GTP + D-Mannose 1-phosphate <=> Diphosphate + GDP-mannose (R00885, EC 2.7.7.13). Catalysed by mannose-1-phosphate guanylyltransferase / mannose-6-phosphate isomerase: Q9L42_003080.
Anthraniloyl-CoA <=> 2-Methylquinolin-4-ol. Anthraniloyl-CoA + 2 Malonyl-CoA <=> 2-Methylquinolin-4-ol + 3 CO2 + 3 CoA (R12049, EC 2.3.1.-). Catalysed by acyl carrier protein: Q9L42_005280, Q9L42_005285, acpP (Q9L42_017080).
Indoleglycerol phosphate <=> Indole. Indoleglycerol phosphate <=> Indole + D-Glyceraldehyde 3-phosphate (R02340, EC 4.2.1.20). Catalysed by tryptophan synthase alpha chain: trpA; tryptophan synthase beta chain: trpB.
L-Methionine <=> S-Adenosyl-L-methionine. Orthophosphate + Diphosphate + S-Adenosyl-L-methionine <=> ATP + L-Methionine + H2O (R00177, EC 2.5.1.6). Catalysed by S-adenosylmethionine synthetase: metK (Q9L42_004895).
Chorismate <=> Prephenate (R01715, EC 5.4.99.5). Catalysed by chorismate mutase / prephenate dehydratase: pheA (Q9L42_015455).
Prephenate <=> Phenylpyruvate. Prephenate <=> Phenylpyruvate + H2O + CO2 (R01373, EC 4.2.1.51). Catalysed by chorismate mutase / prephenate dehydratase: pheA.
Phenylpyruvate <=> L-Phenylalanine. L-Phenylalanine + 2-Oxoglutarate <=> Phenylpyruvate + L-Glutamate (R00694, EC 2.6.1.1, 2.6.1.9). Catalysed by aspartate aminotransferase: Q9L42_016305; histidinol-phosphate aminotransferase: hisC.
Siroheme <=> 12,18-Didecarboxysiroheme. Siroheme <=> 12,18-Didecarboxysiroheme + 2 CO2 (R12000, EC 4.1.1.111). Catalysed by siroheme decarboxylase: Q9L42_010610, Q9L42_010615, Q9L42_010620, Q9L42_010625.
L-Ornithine <=> D-Ornithine (R00672, EC 5.1.1.12). Catalysed by ornithine racemase: Q9L42_012475.
L-Arogenate <=> L-Phenylalanine. L-Arogenate <=> L-Phenylalanine + H2O + CO2 (R00691, EC 4.2.1.51). Catalysed by chorismate mutase / prephenate dehydratase: pheA.
Presqualene diphosphate <=> 4,4'-Diapophytoene. Presqualene diphosphate <=> 4,4'-Diapophytoene + Diphosphate (R09793, EC 2.5.1.96). Catalysed by 4,4'-diapophytoene synthase: Q9L42_016185.
L-Glutamate + L-Cysteine => gamma-L-Glutamyl-L-cysteine. ATP + L-Glutamate + L-Cysteine <=> ADP + Orthophosphate + gamma-L-Glutamyl-L-cysteine (R00894, EC 6.3.2.2). Catalysed by glutamate---cysteine ligase: gshA (Q9L42_007920).
L-Histidine => Hercynine. L-Histidine + 3 S-Adenosyl-L-methionine + H+ <=> Hercynine + 3 S-Adenosyl-L-homocysteine (R01169, EC 2.1.1.44). Catalysed by L-histidine Nalpha-methyltransferase: egtD (Q9L42_008250).
24-Methylenecholesterol <=> 24-epi-Campesterol. 24-Methylenecholesterol + NADPH + H+ <=> 24-epi-Campesterol + NADP+ (R11096, EC 1.3.1.-). Catalysed by Delta24-sterol reductase: Q9L42_015315.
trans,trans-Farnesyl diphosphate <=> di-trans,poly-cis-Undecaprenyl diphosphate. trans,trans-Farnesyl diphosphate + 8 Isopentenyl diphosphate <=> di-trans,poly-cis-Undecaprenyl diphosphate + 8 Diphosphate (R06447, EC 2.5.1.31). Catalysed by undecaprenyl diphosphate synthase: Q9L42_011125.
trans,trans-Farnesyl diphosphate <=> all-trans-Octaprenyl diphosphate. trans,trans-Farnesyl diphosphate + 5 Isopentenyl diphosphate <=> all-trans-Octaprenyl diphosphate + 5 Diphosphate (R09248, EC 2.5.1.90). Catalysed by octaprenyl-diphosphate synthase: ispB (Q9L42_006010).
S-Farnesyl protein <=> Protein C-terminal S-farnesyl-L-cysteine. S-Farnesyl protein + H2O <=> Protein C-terminal S-farnesyl-L-cysteine + Peptide (R09845, EC 3.4.24.84). Catalysed by STE24 endopeptidase: Q9L42_011880.
Lanosterol <=> 4,4-Dimethyl-5alpha-cholesta-8,14,24-trien-3beta-ol. Lanosterol + 6 Reduced ferredoxin + 6 H+ + 3 Oxygen <=> 4,4-Dimethyl-5alpha-cholesta-8,14,24-trien-3beta-ol + Formate + 6 Oxidized ferredoxin + 4 H2O (R12323, EC 1.14.15.36). Catalysed by sterol 14alpha-demethylase: Q9L42_015320.
Zymosterol <=> 5alpha-Cholest-8-en-3beta-ol. Zymosterol + NADPH + H+ <=> 5alpha-Cholest-8-en-3beta-ol + NADP+ (R07498, EC 1.3.1.72). Catalysed by Delta24-sterol reductase: Q9L42_015315.
Acyl-carrier protein + Malonyl-CoA <=> Malonyl-[acyl-carrier protein]. Malonyl-CoA + Acyl-carrier protein <=> CoA + Malonyl-[acyl-carrier protein] (R01626, EC 2.3.1.39). Catalysed by [acyl-carrier-protein] S-malonyltransferase: fabD (Q9L42_017090).
Acetyl-CoA <=> Malonyl-CoA. ATP + Acetyl-CoA + HCO3- <=> ADP + Orthophosphate + Malonyl-CoA (R00742, EC 6.4.1.2). Catalysed by acetyl-CoA carboxylase, biotin carboxylase subunit: accC (Q9L42_005885); acetyl-CoA carboxylase carboxyl transferase subunit alpha: accA (Q9L42_010075); acetyl-CoA carboxylase carboxyl transferase subunit beta: accD (Q9L42_011680).
Acetate <=> Acetyl-CoA. ATP + Acetate + CoA <=> AMP + Diphosphate + Acetyl-CoA (R00235, EC 6.2.1.1). Catalysed by acetyl-CoA synthetase: acs (Q9L42_012005).
Propanoyl-CoA + Acetyl-CoA <=> 2-Methylacetoacetyl-CoA. Propanoyl-CoA + Acetyl-CoA <=> CoA + 2-Methylacetoacetyl-CoA (R00927, EC 2.3.1.16). Catalysed by acetyl-CoA acyltransferase: Q9L42_013765.
Malonyl-CoA <=> Dodecanoyl-[acyl-carrier protein]. Malonyl-CoA + Acetyl-CoA <=> Dodecanoyl-[acyl-carrier protein] (R11671). Catalysed by 3-oxoacyl-[acyl-carrier protein] reductase: fabG (Q9L42_005755), fabG (Q9L42_017085); enoyl-[acyl-carrier protein] reductase I: Q9L42_007995; [acyl-carrier-protein] S-malonyltransferase: fabD.
L-Aspartate <=> Oxaloacetate. L-Aspartate + 2-Oxoglutarate <=> Oxaloacetate + L-Glutamate (R00355, EC 2.6.1.1). Catalysed by aspartate aminotransferase: Q9L42_016305.
Phosphoenolpyruvate + Glycerone <=> Pyruvate + Glycerone phosphate (R01012, EC 2.7.1.121). Catalysed by phosphoenolpyruvate---glycerone phosphotransferase subunit DhaK: dhaK (Q9L42_008325).
Pyruvate <=> Phosphoenolpyruvate. ATP + Pyruvate + H2O <=> AMP + Phosphoenolpyruvate + Orthophosphate (R00199, EC 2.7.9.2). Catalysed by pyruvate, water dikinase: ppsA (Q9L42_008745).
Pyruvate <=> Phosphoenolpyruvate. ATP + Pyruvate <=> ADP + Phosphoenolpyruvate (R00200, EC 2.7.1.40). Catalysed by pyruvate kinase: pyk (Q9L42_005945).
Pyruvate <=> Acetyl-CoA. Pyruvate + CoA + NAD+ <=> Acetyl-CoA + CO2 + NADH + H+ (R00209, EC 1.2.1.104). Catalysed by pyruvate dehydrogenase E1 component: aceE (Q9L42_009215); dihydrolipoyl dehydrogenase: Q9L42_001000, lpdA; pyruvate dehydrogenase E2 component (dihydrolipoyllysine-residue acetyltransferase): Q9L42_009210.
Pyruvate <=> Acetyl-CoA. 2 Reduced ferredoxin + Acetyl-CoA + CO2 + 2 H+ <=> 2 Oxidized ferredoxin + Pyruvate + CoA (R01196, EC 1.2.7.1). Catalysed by pyruvate ferredoxin oxidoreductase alpha subunit: Q9L42_016990; pyruvate ferredoxin oxidoreductase beta subunit: Q9L42_016985; pyruvate ferredoxin oxidoreductase gamma subunit: Q9L42_016995; pyruvate-ferredoxin/flavodoxin oxidoreductase: nifJ (Q9L42_001080), nifJ (Q9L42_008195).
4-Coumarate <=> 4-Hydroxystyrene. 4-Coumarate <=> 4-Hydroxystyrene + CO2 (R02952, EC 4.1.1.102). Catalysed by flavin prenyltransferase: Q9L42_006895.
L-Tyrosine <=> 3-(4-Hydroxyphenyl)pyruvate. L-Tyrosine + 2-Oxoglutarate <=> 3-(4-Hydroxyphenyl)pyruvate + L-Glutamate (R00734, EC 2.6.1.1, 2.6.1.9). Catalysed by aspartate aminotransferase: Q9L42_016305; histidinol-phosphate aminotransferase: hisC.
Dimethylallyl diphosphate <=> tRNA containing 6-isopentenyladenosine. Dimethylallyl diphosphate + tRNA adenine <=> Diphosphate + tRNA containing 6-isopentenyladenosine (R01122, EC 2.5.1.75). Catalysed by tRNA dimethylallyltransferase: miaA (Q9L42_016695).
Dimethylallyl diphosphate <=> 1-Hydroxy-2-methyl-2-butenyl 4-diphosphate. Dimethylallyl diphosphate + 2 Oxidized ferredoxin + H2O <=> 1-Hydroxy-2-methyl-2-butenyl 4-diphosphate + 2 Reduced ferredoxin + 2 H+ (R08210, EC 1.17.7.4). Catalysed by 4-hydroxy-3-methylbut-2-en-1-yl diphosphate reductase: ispH.
Menaquinone <=> Menaquinol. Menaquinone + H+ + NADH <=> Menaquinol + NAD+ (R02964, EC 1.6.5.2). Catalysed by NAD(P)H dehydrogenase (quinone): wrbA (Q9L42_001435).
Phylloquinol <=> Phylloquinone. Phylloquinone + NADH + H+ <=> Phylloquinol + NAD+ (R03816, EC 1.6.5.2). Catalysed by NAD(P)H dehydrogenase (quinone): wrbA.
2-Oxoglutarate <=> Succinyl-CoA. 2-Oxoglutarate + CoA + NAD+ <=> Succinyl-CoA + CO2 + NADH + H+ (R08549, EC 1.2.1.105). Catalysed by 2-oxoglutarate dehydrogenase E1 component: Q9L42_017425; dihydrolipoyl dehydrogenase: Q9L42_001000, lpdA; 2-oxoglutarate dehydrogenase E2 component (dihydrolipoamide succinyltransferase): odhB (Q9L42_017430).
L-Glutamate <=> 2-Oxoglutarate. 2 L-Glutamate + NADP+ <=> L-Glutamine + 2-Oxoglutarate + NADPH + H+ (R00114, EC 1.4.1.13). Catalysed by glutamate synthase (NADPH) large chain: Q9L42_011060.
L-Glutamate <=> L-Glutamyl 5-phosphate. ATP + L-Glutamate <=> ADP + L-Glutamyl 5-phosphate (R00239, EC 2.7.2.11). Catalysed by glutamate 5-kinase: proB (Q9L42_006030).
L-Glutamate <=> N-Acetyl-L-glutamate. Acetyl-CoA + L-Glutamate <=> CoA + N-Acetyl-L-glutamate (R00259, EC 2.3.1.1). Catalysed by glutamate N-acetyltransferase / amino-acid N-acetyltransferase: argJ (Q9L42_006695); amino-acid N-acetyltransferase: argA (Q9L42_015935).
N-Acetyl-L-glutamate <=> N-Acetyl-L-glutamate 5-phosphate. ATP + N-Acetyl-L-glutamate <=> ADP + N-Acetyl-L-glutamate 5-phosphate (R02649, EC 2.7.2.8). Catalysed by acetylglutamate kinase: argB (Q9L42_006060).
L-Glutamate + L-Aspartate 4-semialdehyde <=> 2-Oxoglutarate + L-2,4-Diaminobutanoate (R06977, EC 2.6.1.76). Catalysed by diaminobutyrate-2-oxoglutarate transaminase: ectB (Q9L42_005590), ectB (Q9L42_007050), Q9L42_007585, Q9L42_007755.
Uroporphyrinogen I <=> Coproporphyrinogen I. Uroporphyrinogen I <=> Coproporphyrinogen I + 4 CO2 (R04972, EC 4.1.1.37). Catalysed by uroporphyrinogen decarboxylase: hemE.
Heme <=> Heme O. Heme + H2O + trans,trans-Farnesyl diphosphate <=> Heme O + Diphosphate (R07411, EC 2.5.1.141). Catalysed by heme o synthase: cyoE (Q9L42_006985).
Heme O <=> Heme A. Heme O + H2O + 2 Acceptor <=> Heme A + 2 Reduced acceptor (R07412, EC 1.17.99.9). Catalysed by heme a synthase: Q9L42_014305.
Heme <=> Biliverdin-IX-delta. Heme + 3 Reduced acceptor + 3 Oxygen <=> Biliverdin-IX-delta + CO + Fe2+ + 3 Acceptor + 3 H2O (R11816, EC 1.14.99.58). Catalysed by heme oxygenase (biliverdin-IX-beta and delta-forming): Q9L42_009035.
3-Phospho-D-glycerate <=> 3-Phospho-D-glyceroyl phosphate. ATP + 3-Phospho-D-glycerate <=> ADP + 3-Phospho-D-glyceroyl phosphate (R01512, EC 2.7.2.3). Catalysed by phosphoglycerate kinase: Q9L42_007100.
3-Phospho-D-glycerate <=> 3-Phosphonooxypyruvate. 3-Phospho-D-glycerate + NAD+ <=> 3-Phosphonooxypyruvate + NADH + H+ (R01513, EC 1.1.1.95). Catalysed by D-3-phosphoglycerate dehydrogenase / 2-oxoglutarate reductase: serA (Q9L42_019620).
L-Serine <=> Pyruvate. L-Serine <=> Pyruvate + Ammonia (R00220, EC 4.3.1.17, 4.3.1.19). Catalysed by L-serine dehydratase: Q9L42_005900; threonine dehydratase: ilvA (Q9L42_002420).
L-Serine <=> O-Phospho-L-serine. O-Phospho-L-serine + H2O <=> L-Serine + Orthophosphate (R00582, EC 3.1.3.3). Catalysed by phosphoserine phosphatase: Q9L42_019615.
O-Phospho-L-serine <=> 3-Phosphonooxypyruvate. O-Phospho-L-serine + 2-Oxoglutarate <=> 3-Phosphonooxypyruvate + L-Glutamate (R04173, EC 2.6.1.52). Catalysed by phosphoserine aminotransferase: serC (Q9L42_015460).
L-Homocysteine <=> L-Methionine. 5-Methyltetrahydrofolate + L-Homocysteine <=> Tetrahydrofolate + L-Methionine (R00946, EC 2.1.1.13). Catalysed by 5-methyltetrahydrofolate--homocysteine methyltransferase: metH (Q9L42_006645).
2-(2'-Methylthio)ethylmalic acid <=> 3-(2'-Methylthio)ethylmalic acid (R08620, EC 4.2.1.170). Catalysed by 3-isopropylmalate/(R)-2-methylmalate dehydratase large subunit: leuC.
2-Oxo-5-methylthiopentanoic acid <=> Homomethionine. 2-Oxo-5-methylthiopentanoic acid + L-Amino acid <=> Homomethionine + 2-Oxo acid (R08622, EC 2.6.1.-). Catalysed by branched-chain amino acid aminotransferase: Q9L42_002495.
D-Glycerate <=> 2-Phospho-D-glycerate. D-Glycerate + ATP <=> 2-Phospho-D-glycerate + ADP (R08572, EC 2.7.1.165). Catalysed by glycerate 2-kinase: Q9L42_001150.
2-Phospho-D-glycerate <=> Phosphoenolpyruvate. 2-Phospho-D-glycerate <=> Phosphoenolpyruvate + H2O (R00658, EC 4.2.1.11). Catalysed by enolase 1/2/3: eno (Q9L42_010095).
2-Phospho-D-glycerate <=> 3-Phospho-D-glycerate (R01518, EC 5.4.2.12). Catalysed by 2,3-bisphosphoglycerate-independent phosphoglycerate mutase: gpmI (Q9L42_006445).
Ammonia <=> Carbamoyl phosphate. ATP + Ammonia + HCO3- <=> ADP + Carbamoyl phosphate + H2O (R00150, EC 2.7.2.2). Catalysed by carbamate kinase: arcC (Q9L42_012495).
Ammonia <=> L-Glutamine. L-Glutamine + H2O <=> L-Glutamate + Ammonia (R00256, EC 6.3.5.5). Catalysed by carbamoyl-phosphate synthase large subunit: carB; carbamoyl-phosphate synthase small subunit: carA.
L-Proline <=> (S)-1-Pyrroline-5-carboxylate. L-Proline + NAD+ <=> (S)-1-Pyrroline-5-carboxylate + NADH + H+ (R01248, EC 1.5.1.2). Catalysed by pyrroline-5-carboxylate reductase: proC (Q9L42_006045).
